Zymomonas_mobilis_subsp._mobilis_ZM4_SEED_model (yw595/SEED): Threonine and Homoserine Biosynthesis
Organism: Zymomonas mobilis subsp. mobilis ZM4 = ATCC 31821
4 reactions and 4 genes.

reaction | equation | compartment | EC | gene rule | PMID
rxn00337: ATP:L-aspartate 4-phosphotransferase | ATP + L-Aspartate + H+ <=> ADP + 4-Phospho-L-aspartate | cytosol | 2.7.2.4 | peg.496 | -
rxn01643: L-Aspartate-4-semialdehyde:NADP+ oxidoreductase (phosphorylating) | NADPH + 4-Phospho-L-aspartate => NADP + Phosphate + L-Aspartate4-semialdehyde | cytosol | 1.2.1.11 | peg.244 | -
rxn01301: L-Homoserine:NAD+ oxidoreductase | NAD + L-Homoserine <=> NADH + H+ + L-Aspartate4-semialdehyde | cytosol | 1.1.1.3 | peg.979 | -
rxn01069: O-Phospho-L-homoserine phospho-lyase (adding water) | H2O + O-Phospho-L-homoserine => Phosphate + H+ + L-Threonine | cytosol | 4.2.99.2 | peg.1303 | -